One subsystem of SRR9220559.asm1 (Gibbons-Lab/2021_microbiome_course_data), a genome-scale metabolic model of an organism or community that the file does not name: 16 reactions and 13 genes.
The model file names no subsystems; reactions are grouped by the subsystem or pathway that their identifiers have in BiGG, VMH, KEGG or MetaCyc, so a group may be only a fragment of its pathway.

1. Aldehyde dehydrogenase  propanal  NAD
   H2O + NAD+ + Propanal => 2 H+ + NADH + Propionate (n-C3:0)  (cytosol)
   Genes: k141_199_13

2. Aldehyde dehydrogenase  aminoacetaldehyde  NAD
   Aminoacetaldehyde C2H5NO + H2O + NAD+ => Glycine + 2 H+ + NADH  (cytosol)
   Genes: k141_199_13

3. Aldehyde dehydrogenase  pentanal  NAD, EC 1.2.1.19, 1.2.1.24, 1.2.1.3
   H2O + NAD+ + Pentanal => 2 H+ + NADH + Pentanoate  (cytosol)
   Genes: k141_199_13

4. Aldehyde dehydrogenase  hexanal  NAD, EC 1.2.1.3, 1.2.1.36, 1.2.1.48, 1.2.1.5
   H2O + Hexanal + NAD+ => 2 H+ + Hexanoate (n-C6:0) + NADH  (cytosol)
   Genes: k141_199_13

5. Beta glucosidase  cellobiose, EC 3.2.1.21, 3.2.1.74
   Cellobiose + H2O => 2 D-Glucose  (extracellular space)
   Genes: k141_141_38 or k141_205_8

6. Beta glucosidase  methyl alpha D glucoside, EC 3.2.1.21
   H2O + Alpha Methyl D glucoside => D-Glucose + Methanol  (extracellular space)
   Genes: k141_205_8

7. Beta glucosidase, EC 3.2.1.21
   H2O + Beta Methylglucoside => D-Glucose + Methanol  (extracellular space)
   Genes: k141_205_8

8. Galactarate dehydratase, EC 4.2.1.42
   D Galactarate => 5 Dehydro 4 deoxy D glucarate + H2O  (cytosol)
   Genes: k141_203_20

9. 5 dehydro 4 deoxyglucarate aldolase, EC 4.1.2.20
   5 Dehydro 4 deoxy D glucarate => 2 Hydroxy 3 oxopropanoate + Pyruvate  (cytosol)

10. 2 hydroxy 3 oxopropionate reductase  NAD, EC 1.1.1.60
   (R)-Glycerate + NAD+ <=> 2 Hydroxy 3 oxopropanoate + H+ + NADH  (cytosol)
   Genes: k141_203_23

11. Glucarate dehydratase, EC 4.2.1.40
   D-Glucarate => 5 Dehydro 4 deoxy D glucarate + H2O  (cytosol)
   Genes: k141_210_11

12. Glyoxalate carboligase, EC 4.1.1.47
   2 Glyoxylate + H+ => 2 Hydroxy 3 oxopropanoate + CO2  (cytosol)
   Genes: k141_38_37

13. Inositol catabolic reactions  lumped
   2-Inosose + ATP => ADP + Dihydroxyacetone phosphate + 2 H+ + Malonate semialdehyde  (cytosol)
   Genes: k141_203_9 and k141_49_87

14. B phosphoglucomutase, EC 5.4.2.6
   Beta D glucose 6 phosphate <=> Beta D Glucose 1 phosphate  (cytosol)
   Genes: k141_201_34 or k141_43_47

15. Salicin 6 phosphate glucohydrolase, EC 3.2.1.86
   H2O + Salicin 6-phosphate => 2 Hydroxymethyl phenol + D-Glucose 6-phosphate  (cytosol)
   Genes: k141_128_63 or k141_141_38 or (k141_128_63 and k141_141_38)

16. Tartrate decarboxylase, EC 4.1.1.73
   H+ + L-tartrate => CO2 + (R)-Glycerate  (cytosol)
   Genes: k141_111_163

Genes: k141_199_13, k141_141_38, k141_205_8, k141_203_20, k141_210_11, k141_38_37, k141_203_23, k141_203_9, k141_49_87, k141_201_34, k141_43_47, k141_128_63, k141_111_163

Subsystem: Carbohydrates and related molecules